Nitrogen metabolism in Acinetobacter baumannii ABNIH11
Subsystem of AGORA2 Acinetobacter baumannii ABNIH11, a genome-scale metabolic model of Acinetobacter baumannii ABNIH11, version 2.01. It holds 3 reactions and 3 genes.

reaction | equation | compartment | EC | gene rule | PMID
nitrate reductase NADH | H+ + NADH + Nitrate -> H2O + NAD+ + Nitrite | cytosol | 1.7.1.1 | 1094475.3.790_37.peg or 1094475.3.792_34.peg | -
nitrate reductase NADPH | H+ + NADPH + Nitrate -> H2O + NADP+ + Nitrite | cytosol | 1.7.1.3 | 1094475.3.790_37.peg or 1094475.3.792_34.peg | -
Ureidoglycolate hydrolase | H2O + 2 H+ + (-)-Ureidoglycolate -> CO2 + glyoxylate + 2 Ammonium | cytosol | 3.5.3.19 | ABNIH11_RS24765 | -

Genes: 1094475.3.790_37.peg, 1094475.3.792_34.peg, ABNIH11_RS24765